AGORA2 Shigella flexneri K 272: Transport, periplasmatic (part 1 of 5)
Organism: Shigella flexneri K 272
1043 reactions.

1. 1-hydroxy S-ibuprofen-glucuronide diffusion extracellular to periplasm
   1-hydroxy S-ibuprofen-glucuronide [extracellular space] <=> 1-hydroxy S-ibuprofen-glucuronide [periplasm]

2. Glucuronate transport in via proton symport (in),1-hydroxy S-ibuprofen-glucuronide, periplasmatic
   1-hydroxy S-ibuprofen-glucuronide [periplasm] + H+ [periplasm] => 1-hydroxy S-ibuprofen-glucuronide [cytosol] + H+ [cytosol]

3. beta-glucuronidase reaction product export,1-hydroxy S-ibuprofen, periplasmatic
   1-hydroxy S-ibuprofen [cytosol] => 1-hydroxy S-ibuprofen [periplasm]

4. 1-hydroxy S-ibuprofen diffusion extracellular to periplasm
   1-hydroxy S-ibuprofen [extracellular space] <=> 1-hydroxy S-ibuprofen [periplasm]

5. 1-OH-midazolam-glucuronide diffusion extracellular to periplasm
   1-OH-midazolam-glucuronide [extracellular space] <=> 1-OH-midazolam-glucuronide [periplasm]

6. Glucuronate transport in via proton symport 1-OH-midazolam-glucuronide, periplasmatic
   1-OH-midazolam-glucuronide [periplasm] + H+ [periplasm] => 1-OH-midazolam-glucuronide [cytosol] + H+ [cytosol]

7. beta-glucuronidase reaction product export 1-OH-midazolam, periplasmatic
   1-OH-midazolam [cytosol] => 1-OH-midazolam [periplasm]

8. 1-OH-midazolam diffusion extracellular to periplasm
   1-OH-midazolam [extracellular space] <=> 1-OH-midazolam [periplasm]

9. 2-Dehydro-3-deoxy-D-gluconate diffusion extracellular to periplasm
   2-Dehydro-3-deoxy-D-gluconate [extracellular space] <=> 2-Dehydro-3-deoxy-D-gluconate [periplasm]

10. 2-dehydro-3-deoxy-D-gluconate transport via proton symport, reversible, periplasmatic
   2-Dehydro-3-deoxy-D-gluconate [periplasm] + H+ [periplasm] <=> 2-Dehydro-3-deoxy-D-gluconate [cytosol] + H+ [cytosol]

11. 2-Demethylmenaquinone 8 diffusion extracellular to periplasm
   2-Demethylmenaquinone 8 [extracellular space] <=> 2-Demethylmenaquinone 8 [periplasm]

12. 2-Demethylmenaquinone 8 uptake via ABC transporter, periplasmatic
   2-Demethylmenaquinone 8 [periplasm] + ATP [cytosol] + H2O [cytosol] => 2-Demethylmenaquinone 8 [cytosol] + ADP [cytosol] + H+ [cytosol] + phosphate [cytosol]

13. 2-hydroxy-atorvastatin-acyl-glucuronide diffusion extracellular to periplasm
   2-hydroxy-atorvastatin-acyl-glucuronide [extracellular space] <=> 2-hydroxy-atorvastatin-acyl-glucuronide [periplasm]

14. Glucuronate transport in via proton symport 2-hydroxy-atorvastatin-acyl-glucuronide, periplasmatic
   2-hydroxy-atorvastatin-acyl-glucuronide [periplasm] + H+ [periplasm] => 2-hydroxy-atorvastatin-acyl-glucuronide [cytosol] + H+ [cytosol]

15. beta-glucuronidase reaction product export 2-hydroxy-atorvastatin-acid / ortho-hydroxy-atorvastatin acid, periplasmatic
   2-hydroxy-atorvastatin-acid / ortho-hydroxy-atorvastatin acid [cytosol] => 2-hydroxy-atorvastatin-acid / ortho-hydroxy-atorvastatin acid [periplasm]

16. 2-hydroxy-atorvastatin-acid / ortho-hydroxy-atorvastatin acid diffusion extracellular to periplasm
   2-hydroxy-atorvastatin-acid / ortho-hydroxy-atorvastatin acid [extracellular space] <=> 2-hydroxy-atorvastatin-acid / ortho-hydroxy-atorvastatin acid [periplasm]

17. 2-hydroxy-atorvastatin-lactone-glucuronide diffusion extracellular to periplasm
   2-hydroxy-atorvastatin-lactone-glucuronide [extracellular space] <=> 2-hydroxy-atorvastatin-lactone-glucuronide [periplasm]

18. Glucuronate transport in via proton symport 2-hydroxy-atorvastatin-lactone-glucuronide, periplasmatic
   2-hydroxy-atorvastatin-lactone-glucuronide [periplasm] + H+ [periplasm] => 2-hydroxy-atorvastatin-lactone-glucuronide [cytosol] + H+ [cytosol]

19. beta-glucuronidase reaction product export 2-hydroxy-atorvastatin-lactone / ortho-hydroxy-atorvastatin lactone, periplasmatic
   2-hydroxy-atorvastatin-lactone / ortho-hydroxy-atorvastatin lactone [cytosol] => 2-hydroxy-atorvastatin-lactone / ortho-hydroxy-atorvastatin lactone [periplasm]

20. 2-hydroxy-atorvastatin-lactone / ortho-hydroxy-atorvastatin lactone diffusion extracellular to periplasm
   2-hydroxy-atorvastatin-lactone / ortho-hydroxy-atorvastatin lactone [extracellular space] <=> 2-hydroxy-atorvastatin-lactone / ortho-hydroxy-atorvastatin lactone [periplasm]

21. 2-hydroxy S-ibuprofen-glucuronide diffusion extracellular to periplasm
   2-hydroxy S-ibuprofen-glucuronide [extracellular space] <=> 2-hydroxy S-ibuprofen-glucuronide [periplasm]

22. Glucuronate transport in via proton symport (in),2-hydroxy S-ibuprofen-glucuronide, periplasmatic
   2-hydroxy S-ibuprofen-glucuronide [periplasm] + H+ [periplasm] => 2-hydroxy S-ibuprofen-glucuronide [cytosol] + H+ [cytosol]

23. beta-glucuronidase reaction product export,2-hydroxy-S-ibuprofen, periplasmatic
   2-hydroxy-S-ibuprofen [cytosol] => 2-hydroxy-S-ibuprofen [periplasm]

24. 2-hydroxy-S-ibuprofen diffusion extracellular to periplasm
   2-hydroxy-S-ibuprofen [extracellular space] <=> 2-hydroxy-S-ibuprofen [periplasm]

25. 2-Hydroxy Carbamazepine Glucuronide diffusion extracellular to periplasm
   2-Hydroxy Carbamazepine Glucuronide [extracellular space] <=> 2-Hydroxy Carbamazepine Glucuronide [periplasm]

26. Glucuronate transport in via proton symport 2-Hydroxy Carbamazepine Glucuronide, periplasmatic
   2-Hydroxy Carbamazepine Glucuronide [periplasm] + H+ [periplasm] => 2-Hydroxy Carbamazepine Glucuronide [cytosol] + H+ [cytosol]

27. beta-glucuronidase reaction product export 2-Hydroxycarbamazepine, periplasmatic
   2-Hydroxycarbamazepine [cytosol] => 2-Hydroxycarbamazepine [periplasm]

28. 2-Hydroxycarbamazepine diffusion extracellular to periplasm
   2-Hydroxycarbamazepine [extracellular space] <=> 2-Hydroxycarbamazepine [periplasm]

29. 2-Hydroxymetronidazole Glucuronide diffusion extracellular to periplasm
   2-Hydroxymetronidazole Glucuronide [extracellular space] <=> 2-Hydroxymetronidazole Glucuronide [periplasm]

30. Glucuronate transport in via proton symport 2-Hydroxymetronidazole Glucuronide, periplasmatic
   2-Hydroxymetronidazole Glucuronide [periplasm] + H+ [periplasm] => 2-Hydroxymetronidazole Glucuronide [cytosol] + H+ [cytosol]

31. beta-glucuronidase reaction product export 2-Hydroxymetronidazole, periplasmatic
   2-Hydroxymetronidazole [cytosol] => 2-Hydroxymetronidazole [periplasm]

32. 2-Hydroxymetronidazole diffusion extracellular to periplasm
   2-Hydroxymetronidazole [extracellular space] <=> 2-Hydroxymetronidazole [periplasm]

33. (3,4-dihydroxyphenyl)acetate diffusion extracellular to periplasm
   (3,4-dihydroxyphenyl)acetate [extracellular space] <=> (3,4-dihydroxyphenyl)acetate [periplasm]

34. (3,4-dihydroxyphenyl)acetate transport in via proton symport reversible, periplasmatic
   (3,4-dihydroxyphenyl)acetate [periplasm] + H+ [periplasm] <=> (3,4-dihydroxyphenyl)acetate [cytosol] + H+ [cytosol]

35. L-dopa diffusion extracellular to periplasm
   L-dopa [extracellular space] <=> L-dopa [periplasm]

36. L-Dopa/Dopamine antiport, periplasmatic
   L-dopa [periplasm] + Dopamine [cytosol] <=> L-dopa [cytosol] + Dopamine [periplasm]

37. Dopamine diffusion extracellular to periplasm
   Dopamine [extracellular space] <=> Dopamine [periplasm]

38. 3-hydroxy S-ibuprofen-glucuronide diffusion extracellular to periplasm
   3-hydroxy S-ibuprofen-glucuronide [extracellular space] <=> 3-hydroxy S-ibuprofen-glucuronide [periplasm]

39. Glucuronate transport in via proton symport (in),3-hydroxy S-ibuprofen-glucuronide, periplasmatic
   3-hydroxy S-ibuprofen-glucuronide [periplasm] + H+ [periplasm] => 3-hydroxy S-ibuprofen-glucuronide [cytosol] + H+ [cytosol]

40. beta-glucuronidase reaction product export,3-hydroxy S-ibuprofen, periplasmatic
   3-hydroxy S-ibuprofen [cytosol] => 3-hydroxy S-ibuprofen [periplasm]

41. 3-hydroxy S-ibuprofen diffusion extracellular to periplasm
   3-hydroxy S-ibuprofen [extracellular space] <=> 3-hydroxy S-ibuprofen [periplasm]

42. beta-glucuronidase reaction product export 3-methoxy-acetaminophen, periplasmatic
   3-methoxy-acetaminophen [cytosol] => 3-methoxy-acetaminophen [periplasm]

43. 3-methoxy-acetaminophen diffusion extracellular to periplasm
   3-methoxy-acetaminophen [extracellular space] <=> 3-methoxy-acetaminophen [periplasm]

44. 3-Hydroxy Carbamazepine Glucuronide diffusion extracellular to periplasm
   3-Hydroxy Carbamazepine Glucuronide [extracellular space] <=> 3-Hydroxy Carbamazepine Glucuronide [periplasm]

45. Glucuronate transport in via proton symport 3-Hydroxy Carbamazepine Glucuronide, periplasmatic
   3-Hydroxy Carbamazepine Glucuronide [periplasm] + H+ [periplasm] => 3-Hydroxy Carbamazepine Glucuronide [cytosol] + H+ [cytosol]

46. beta-glucuronidase reaction product export 3-Hydroxycarbamazepine, periplasmatic
   3-Hydroxycarbamazepine [cytosol] => 3-Hydroxycarbamazepine [periplasm]

47. 3-Hydroxycarbamazepine diffusion extracellular to periplasm
   3-Hydroxycarbamazepine [extracellular space] <=> 3-Hydroxycarbamazepine [periplasm]

48. 3-Hydroxydesloratadine Glucuronide diffusion extracellular to periplasm
   3-Hydroxydesloratadine Glucuronide [extracellular space] <=> 3-Hydroxydesloratadine Glucuronide [periplasm]

49. Glucuronate transport in via proton symport 3-Hydroxydesloratadine Glucuronide, periplasmatic
   3-Hydroxydesloratadine Glucuronide [periplasm] + H+ [periplasm] => 3-Hydroxydesloratadine Glucuronide [cytosol] + H+ [cytosol]

50. beta-glucuronidase reaction product export 3-Hydroxydesloratadine, periplasmatic
   3-Hydroxydesloratadine [cytosol] => 3-Hydroxydesloratadine [periplasm]

51. 3-Hydroxydesloratadine diffusion extracellular to periplasm
   3-Hydroxydesloratadine [extracellular space] <=> 3-Hydroxydesloratadine [periplasm]

52. 3-Hydroxy N-Desethylamiodarone Glucuronide (3-Hydroxy_MDEA_Glc) (M15) diffusion extracellular to periplasm
   3-Hydroxy N-Desethylamiodarone Glucuronide (3-Hydroxy_MDEA_Glc) (M15) [extracellular space] <=> 3-Hydroxy N-Desethylamiodarone Glucuronide (3-Hydroxy_MDEA_Glc) (M15) [periplasm]

53. Glucuronate transport in via proton symport 3-Hydroxy N-Desethylamiodarone Glucuronide (3-Hydroxy_MDEA_Glc) (M15), periplasmatic
   3-Hydroxy N-Desethylamiodarone Glucuronide (3-Hydroxy_MDEA_Glc) (M15) [periplasm] + H+ [periplasm] => 3-Hydroxy N-Desethylamiodarone Glucuronide (3-Hydroxy_MDEA_Glc) (M15) [cytosol] + H+ [cytosol]

54. beta-glucuronidase reaction product export 3-Hydroxy N-Desethylamiodarone (3-Hydroxy_MDEA) (M8), periplasmatic
   3-Hydroxy N-Desethylamiodarone (3-Hydroxy_MDEA) (M8) [cytosol] => 3-Hydroxy N-Desethylamiodarone (3-Hydroxy_MDEA) (M8) [periplasm]

55. 3-Hydroxy N-Desethylamiodarone (3-Hydroxy_MDEA) (M8) diffusion extracellular to periplasm
   3-Hydroxy N-Desethylamiodarone (3-Hydroxy_MDEA) (M8) [extracellular space] <=> 3-Hydroxy N-Desethylamiodarone (3-Hydroxy_MDEA) (M8) [periplasm]

56. 3-Hydroxymorphinan O-Glucuronide diffusion extracellular to periplasm
   3-Hydroxymorphinan O-Glucuronide [extracellular space] <=> 3-Hydroxymorphinan O-Glucuronide [periplasm]

57. Glucuronate transport in via proton symport 3-Hydroxymorphinan O-Glucuronide, periplasmatic
   3-Hydroxymorphinan O-Glucuronide [periplasm] + H+ [periplasm] => 3-Hydroxymorphinan O-Glucuronide [cytosol] + H+ [cytosol]

58. beta-glucuronidase reaction product export 3-Hydroxymorphinan, periplasmatic
   3-Hydroxymorphinan [cytosol] => 3-Hydroxymorphinan [periplasm]

59. 3-Hydroxymorphinan diffusion extracellular to periplasm
   3-Hydroxymorphinan [extracellular space] <=> 3-Hydroxymorphinan [periplasm]

60. 4-Aminobutanoate diffusion extracellular to periplasm
   4-Aminobutanoate [extracellular space] <=> 4-Aminobutanoate [periplasm]

61. 4-aminobutyrate reversible transport in via proton symport, irreversible, periplasmatic
   4-Aminobutanoate [periplasm] + H+ [periplasm] => 4-Aminobutanoate [cytosol] + H+ [cytosol]

62. 4-aminobutyrate/glutamate antiport, periplasmatic
   4-Aminobutanoate [cytosol] + L-glutamate [periplasm] <=> 4-Aminobutanoate [periplasm] + L-glutamate [cytosol]

63. 4-Dehydroxytempol 1-O-Glucuronide diffusion extracellular to periplasm
   4-Dehydroxytempol 1-O-Glucuronide [extracellular space] <=> 4-Dehydroxytempol 1-O-Glucuronide [periplasm]

64. Glucuronate transport in via proton symport 4-Dehydroxytempol 1-O-Glucuronide, periplasmatic
   4-Dehydroxytempol 1-O-Glucuronide [periplasm] + H+ [periplasm] => 4-Dehydroxytempol 1-O-Glucuronide [cytosol] + H+ [cytosol]

65. beta-glucuronidase reaction product export 4-Dehydroxytempol, periplasmatic
   4-Dehydroxytempol [cytosol] => 4-Dehydroxytempol [periplasm]

66. 4-Dehydroxytempol diffusion extracellular to periplasm
   4-Dehydroxytempol [extracellular space] <=> 4-Dehydroxytempol [periplasm]

67. 4-OH-midazolam-glucuronide diffusion extracellular to periplasm
   4-OH-midazolam-glucuronide [extracellular space] <=> 4-OH-midazolam-glucuronide [periplasm]

68. Glucuronate transport in via proton symport 4-OH-midazolam-glucuronide, periplasmatic
   4-OH-midazolam-glucuronide [periplasm] + H+ [periplasm] => 4-OH-midazolam-glucuronide [cytosol] + H+ [cytosol]

69. beta-glucuronidase reaction product export 4-OH-midazolam, periplasmatic
   4-OH-midazolam [cytosol] => 4-OH-midazolam [periplasm]

70. 4-OH-midazolam diffusion extracellular to periplasm
   4-OH-midazolam [extracellular space] <=> 4-OH-midazolam [periplasm]

71. 4-Hydroxydiclofenac Glucuronide diffusion extracellular to periplasm
   4-Hydroxydiclofenac Glucuronide [extracellular space] <=> 4-Hydroxydiclofenac Glucuronide [periplasm]

72. Glucuronate transport in via proton symport 4-Hydroxydiclofenac Glucuronide, periplasmatic
   4-Hydroxydiclofenac Glucuronide [periplasm] + H+ [periplasm] => 4-Hydroxydiclofenac Glucuronide [cytosol] + H+ [cytosol]

73. beta-glucuronidase reaction product export 4-Hydroxydiclofenac, periplasmatic
   4-Hydroxydiclofenac [cytosol] => 4-Hydroxydiclofenac [periplasm]

74. 4-Hydroxydiclofenac diffusion extracellular to periplasm
   4-Hydroxydiclofenac [extracellular space] <=> 4-Hydroxydiclofenac [periplasm]

75. 4-Hydroxybenzyl Ketoprofen Glucuronide diffusion extracellular to periplasm
   4-Hydroxybenzyl Ketoprofen Glucuronide [extracellular space] <=> 4-Hydroxybenzyl Ketoprofen Glucuronide [periplasm]

76. Glucuronate transport in via proton symport 4-Hydroxybenzyl Ketoprofen Glucuronide, periplasmatic
   4-Hydroxybenzyl Ketoprofen Glucuronide [periplasm] + H+ [periplasm] => 4-Hydroxybenzyl Ketoprofen Glucuronide [cytosol] + H+ [cytosol]

77. beta-glucuronidase reaction product export 4-Hydroxybenzyl Ketoprofen, periplasmatic
   4-Hydroxybenzyl Ketoprofen [cytosol] => 4-Hydroxybenzyl Ketoprofen [periplasm]

78. 4-Hydroxybenzyl Ketoprofen diffusion extracellular to periplasm
   4-Hydroxybenzyl Ketoprofen [extracellular space] <=> 4-Hydroxybenzyl Ketoprofen [periplasm]

79. 4-Hydroxy Levamisole Glucuronide diffusion extracellular to periplasm
   4-Hydroxy Levamisole Glucuronide [extracellular space] <=> 4-Hydroxy Levamisole Glucuronide [periplasm]

80. Glucuronate transport in via proton symport 4-Hydroxy Levamisole Glucuronide, periplasmatic
   4-Hydroxy Levamisole Glucuronide [periplasm] + H+ [periplasm] => 4-Hydroxy Levamisole Glucuronide [cytosol] + H+ [cytosol]

81. beta-glucuronidase reaction product export 4-Hydroxy Levamisole (M1), periplasmatic
   4-Hydroxy Levamisole (M1) [cytosol] => 4-Hydroxy Levamisole (M1) [periplasm]

82. 4-Hydroxy Levamisole (M1) diffusion extracellular to periplasm
   4-Hydroxy Levamisole (M1) [extracellular space] <=> 4-Hydroxy Levamisole (M1) [periplasm]

83. 4-Hydroxymethamphetamine Glucuronide diffusion extracellular to periplasm
   4-Hydroxymethamphetamine Glucuronide [extracellular space] <=> 4-Hydroxymethamphetamine Glucuronide [periplasm]

84. Glucuronate transport in via proton symport 4-Hydroxymethamphetamine Glucuronide, periplasmatic
   4-Hydroxymethamphetamine Glucuronide [periplasm] + H+ [periplasm] => 4-Hydroxymethamphetamine Glucuronide [cytosol] + H+ [cytosol]

85. beta-glucuronidase reaction product export 4-Hydroxymethamphetamine, periplasmatic
   4-Hydroxymethamphetamine [cytosol] => 4-Hydroxymethamphetamine [periplasm]

86. 4-Hydroxymethamphetamine diffusion extracellular to periplasm
   4-Hydroxymethamphetamine [extracellular space] <=> 4-Hydroxymethamphetamine [periplasm]

87. 4-Hydroxypropranolol Glucuronide diffusion extracellular to periplasm
   4-Hydroxypropranolol Glucuronide [extracellular space] <=> 4-Hydroxypropranolol Glucuronide [periplasm]

88. Glucuronate transport in via proton symport 4-Hydroxypropranolol Glucuronide, periplasmatic
   4-Hydroxypropranolol Glucuronide [periplasm] + H+ [periplasm] => 4-Hydroxypropranolol Glucuronide [cytosol] + H+ [cytosol]

89. beta-glucuronidase reaction product export 4-Hydroxypropanolol, periplasmatic
   4-Hydroxypropanolol [cytosol] => 4-Hydroxypropanolol [periplasm]

90. 4-Hydroxypropanolol diffusion extracellular to periplasm
   4-Hydroxypropanolol [extracellular space] <=> 4-Hydroxypropanolol [periplasm]

91. 4-Hydroxy Triazolam Glucuronide diffusion extracellular to periplasm
   4-Hydroxy Triazolam Glucuronide [extracellular space] <=> 4-Hydroxy Triazolam Glucuronide [periplasm]

92. Glucuronate transport in via proton symport 4-Hydroxy Triazolam Glucuronide, periplasmatic
   4-Hydroxy Triazolam Glucuronide [periplasm] + H+ [periplasm] => 4-Hydroxy Triazolam Glucuronide [cytosol] + H+ [cytosol]

93. beta-glucuronidase reaction product export 4-Hydroxytriazolam, periplasmatic
   4-Hydroxytriazolam [cytosol] => 4-Hydroxytriazolam [periplasm]

94. 4-Hydroxytriazolam diffusion extracellular to periplasm
   4-Hydroxytriazolam [extracellular space] <=> 4-Hydroxytriazolam [periplasm]

95. 4-Hydroxyvoriconazole Glucuronide diffusion extracellular to periplasm
   4-Hydroxyvoriconazole Glucuronide [extracellular space] <=> 4-Hydroxyvoriconazole Glucuronide [periplasm]

96. Glucuronate transport in via proton symport 4-Hydroxyvoriconazole Glucuronide, periplasmatic
   4-Hydroxyvoriconazole Glucuronide [periplasm] + H+ [periplasm] => 4-Hydroxyvoriconazole Glucuronide [cytosol] + H+ [cytosol]

97. beta-glucuronidase reaction product export 4-Hydroxyvoriconazole, periplasmatic
   4-Hydroxyvoriconazole [cytosol] => 4-Hydroxyvoriconazole [periplasm]

98. 4-Hydroxyvoriconazole diffusion extracellular to periplasm
   4-Hydroxyvoriconazole [extracellular space] <=> 4-Hydroxyvoriconazole [periplasm]

99. 5-Fluorouracil diffusion extracellular to periplasm
   5-Fluorouracil [extracellular space] <=> 5-Fluorouracil [periplasm]

100. 5-Fluorouracil transport via Faciliated Diffusion, periplasmatic
   5-Fluorouracil [periplasm] <=> 5-Fluorouracil [cytosol]

101. 5-hydroxy-fluvastatin-glucuronide diffusion extracellular to periplasm
   5-hydroxy-fluvastatin-glucuronide [extracellular space] <=> 5-hydroxy-fluvastatin-glucuronide [periplasm]

102. Glucuronate transport in via proton symport 5-hydroxy-fluvastatin-glucuronide, periplasmatic
   5-hydroxy-fluvastatin-glucuronide [periplasm] + H+ [periplasm] => 5-hydroxy-fluvastatin-glucuronide [cytosol] + H+ [cytosol]

103. beta-glucuronidase reaction product export 5-hydroxy-fluvastatin, periplasmatic
   5-hydroxy-fluvastatin [cytosol] => 5-hydroxy-fluvastatin [periplasm]

104. 5-hydroxy-fluvastatin diffusion extracellular to periplasm
   5-hydroxy-fluvastatin [extracellular space] <=> 5-hydroxy-fluvastatin [periplasm]

105. 5-Hydroxy-Sulfapyridine-O-Glucuronide diffusion extracellular to periplasm
   5-Hydroxy-Sulfapyridine-O-Glucuronide [extracellular space] <=> 5-Hydroxy-Sulfapyridine-O-Glucuronide [periplasm]

106. Glucuronate transport in via proton symport 5-Hydroxy-Sulfapyridine-O-Glucuronide, periplasmatic
   5-Hydroxy-Sulfapyridine-O-Glucuronide [periplasm] + H+ [periplasm] => 5-Hydroxy-Sulfapyridine-O-Glucuronide [cytosol] + H+ [cytosol]

107. beta-glucuronidase reaction product export 5-Hydroxy-Sulfapyridine, periplasmatic
   5-Hydroxy-Sulfapyridine [cytosol] => 5-Hydroxy-Sulfapyridine [periplasm]

108. 5-Hydroxy-Sulfapyridine diffusion extracellular to periplasm
   5-Hydroxy-Sulfapyridine [extracellular space] <=> 5-Hydroxy-Sulfapyridine [periplasm]

109. 6-beta-OH-gliclazide-glucuronide diffusion extracellular to periplasm
   6-beta-OH-gliclazide-glucuronide [extracellular space] <=> 6-beta-OH-gliclazide-glucuronide [periplasm]

110. Glucuronate transport in via proton symport 6-beta-OH-gliclazide-glucuronide, periplasmatic
   6-beta-OH-gliclazide-glucuronide [periplasm] + H+ [periplasm] => 6-beta-OH-gliclazide-glucuronide [cytosol] + H+ [cytosol]

111. beta-glucuronidase reaction product export 6-beta-OH-gliclazide, periplasmatic
   6-beta-OH-gliclazide [cytosol] => 6-beta-OH-gliclazide [periplasm]

112. 6-beta-OH-gliclazide diffusion extracellular to periplasm
   6-beta-OH-gliclazide [extracellular space] <=> 6-beta-OH-gliclazide [periplasm]

113. 6-hydroxy-fluvastatin-glucuronide diffusion extracellular to periplasm
   6-hydroxy-fluvastatin-glucuronide [extracellular space] <=> 6-hydroxy-fluvastatin-glucuronide [periplasm]

114. Glucuronate transport in via proton symport 6-hydroxy-fluvastatin-glucuronide, periplasmatic
   6-hydroxy-fluvastatin-glucuronide [periplasm] + H+ [periplasm] => 6-hydroxy-fluvastatin-glucuronide [cytosol] + H+ [cytosol]

115. beta-glucuronidase reaction product export 6-hydroxy-fluvastatin, periplasmatic
   6-hydroxy-fluvastatin [cytosol] => 6-hydroxy-fluvastatin [periplasm]

116. 6-hydroxy-fluvastatin diffusion extracellular to periplasm
   6-hydroxy-fluvastatin [extracellular space] <=> 6-hydroxy-fluvastatin [periplasm]

117. 7-Aminoclonazepam diffusion extracellular to periplasm
   7-Aminoclonazepam [extracellular space] <=> 7-Aminoclonazepam [periplasm]

118. 7-beta-OH-gliclazide-glucuronide diffusion extracellular to periplasm
   7-beta-OH-gliclazide-glucuronide [extracellular space] <=> 7-beta-OH-gliclazide-glucuronide [periplasm]

119. Glucuronate transport in via proton symport (in),7-beta-OH-gliclazide-glucuronide, periplasmatic
   7-beta-OH-gliclazide-glucuronide [periplasm] + H+ [periplasm] => 7-beta-OH-gliclazide-glucuronide [cytosol] + H+ [cytosol]

120. beta-glucuronidase reaction product export,7-beta-OH-gliclazide, periplasmatic
   7-beta-OH-gliclazide [cytosol] => 7-beta-OH-gliclazide [periplasm]

121. 7-beta-OH-gliclazide diffusion extracellular to periplasm
   7-beta-OH-gliclazide [extracellular space] <=> 7-beta-OH-gliclazide [periplasm]

122. 7-hydroxy-Efavirenz Glucuronide diffusion extracellular to periplasm
   7-hydroxy-Efavirenz Glucuronide [extracellular space] <=> 7-hydroxy-Efavirenz Glucuronide [periplasm]

123. Glucuronate transport in via proton symport 7-hydroxy-Efavirenz Glucuronide, periplasmatic
   7-hydroxy-Efavirenz Glucuronide [periplasm] + H+ [periplasm] => 7-hydroxy-Efavirenz Glucuronide [cytosol] + H+ [cytosol]

124. beta-glucuronidase reaction product export 7-hydroxy-Efavirenz, periplasmatic
   7-hydroxy-Efavirenz [cytosol] => 7-hydroxy-Efavirenz [periplasm]

125. 7-hydroxy-Efavirenz diffusion extracellular to periplasm
   7-hydroxy-Efavirenz [extracellular space] <=> 7-hydroxy-Efavirenz [periplasm]

126. 8,14-Dihydroxyefavirenz Glucuronide diffusion extracellular to periplasm
   8,14-Dihydroxyefavirenz Glucuronide [extracellular space] <=> 8,14-Dihydroxyefavirenz Glucuronide [periplasm]

127. Glucuronate transport in via proton symport 8 14-Dihydroxyefavirenz Glucuronide, periplasmatic
   8,14-Dihydroxyefavirenz Glucuronide [periplasm] + H+ [periplasm] => 8,14-Dihydroxyefavirenz Glucuronide [cytosol] + H+ [cytosol]

128. beta-glucuronidase reaction product export 8 14-Dihydroxyefavirenz, periplasmatic
   8,14-Dihydroxyefavirenz [cytosol] => 8,14-Dihydroxyefavirenz [periplasm]

129. 8,14-Dihydroxyefavirenz diffusion extracellular to periplasm
   8,14-Dihydroxyefavirenz [extracellular space] <=> 8,14-Dihydroxyefavirenz [periplasm]

130. 8-hydroxy-Efavirenz Glucuronide diffusion extracellular to periplasm
   8-hydroxy-Efavirenz Glucuronide [extracellular space] <=> 8-hydroxy-Efavirenz Glucuronide [periplasm]

131. Glucuronate transport in via proton symport 8-hydroxy-Efavirenz Glucuronide, periplasmatic
   8-hydroxy-Efavirenz Glucuronide [periplasm] + H+ [periplasm] => 8-hydroxy-Efavirenz Glucuronide [cytosol] + H+ [cytosol]

132. beta-glucuronidase reaction product export 8-hydroxy-Efavirenz, periplasmatic
   8-hydroxy-Efavirenz [cytosol] => 8-hydroxy-Efavirenz [periplasm]

133. 8-hydroxy-Efavirenz diffusion extracellular to periplasm
   8-hydroxy-Efavirenz [extracellular space] <=> 8-hydroxy-Efavirenz [periplasm]

134. acetaldehyde diffusion extracellular to periplasm
   Acetaldehyde [extracellular space] <=> Acetaldehyde [periplasm]

135. Acetaldehyde Reversible Transport, periplasmatic
   Acetaldehyde [periplasm] <=> Acetaldehyde [cytosol]

136. N-acetyl-D-glucosamine diffusion extracellular to periplasm
   N-acetyl-D-glucosamine [extracellular space] <=> N-acetyl-D-glucosamine [periplasm]

137. N-Acetyl-D-glucosamine transport via PEP:Pyr PTS, periplasmatic
   N-acetyl-D-glucosamine [periplasm] + Phosphoenolpyruvate [cytosol] => N-acetyl-D-glucosamine 6-phosphate(2-) [cytosol] + Pyruvate [cytosol]

138. Acetaminophen glucuronide diffusion extracellular to periplasm
   Acetaminophen glucuronide [extracellular space] <=> Acetaminophen glucuronide [periplasm]

139. Glucuronate transport in via proton symport Acetaminophen glucuronide, periplasmatic
   Acetaminophen glucuronide [periplasm] + H+ [periplasm] => Acetaminophen glucuronide [cytosol] + H+ [cytosol]

140. Acetaminophen Glucuronide diffusion extracellular to periplasm
   Acetaminophen Glucuronide [extracellular space] <=> Acetaminophen Glucuronide [periplasm]

141. Glucuronate transport in via proton symport Acetaminophen Glucuronide, periplasmatic
   Acetaminophen Glucuronide [periplasm] + H+ [periplasm] => Acetaminophen Glucuronide [cytosol] + H+ [cytosol]

142. beta-glucuronidase reaction product export Acetaminophen, periplasmatic
   acetaminophen/ paracetamol [cytosol] => acetaminophen/ paracetamol [periplasm]

143. acetaminophen/ paracetamol diffusion extracellular to periplasm
   acetaminophen/ paracetamol [extracellular space] <=> acetaminophen/ paracetamol [periplasm]

144. N-acetylneuraminate diffusion extracellular to periplasm
   N-acetylneuraminate [extracellular space] <=> N-acetylneuraminate [periplasm]

145. N-acetylneuraminic acid uptake via ABC transporter, periplasmatic
   N-acetylneuraminate [periplasm] + ATP [cytosol] + H2O [cytosol] => N-acetylneuraminate [cytosol] + ADP [cytosol] + H+ [cytosol] + phosphate [cytosol]

146. Acetyl 4-Aminobenzoylglycine Glucuronide diffusion extracellular to periplasm
   Acetyl 4-Aminobenzoylglycine Glucuronide [extracellular space] <=> Acetyl 4-Aminobenzoylglycine Glucuronide [periplasm]

147. Glucuronate transport in via proton symport Acetyl 4-Aminobenzoylglycine Glucuronide, periplasmatic
   Acetyl 4-Aminobenzoylglycine Glucuronide [periplasm] + H+ [periplasm] => Acetyl 4-Aminobenzoylglycine Glucuronide [cytosol] + H+ [cytosol]

148. beta-glucuronidase reaction product export Acetyl 4-Aminobenzoylglycine, periplasmatic
   Acetyl 4-Aminobenzoylglycine [cytosol] => Acetyl 4-Aminobenzoylglycine [periplasm]

149. Acetyl 4-Aminobenzoylglycine diffusion extracellular to periplasm
   Acetyl 4-Aminobenzoylglycine [extracellular space] <=> Acetyl 4-Aminobenzoylglycine [periplasm]

150. acetate diffusion extracellular to periplasm
   Acetate [extracellular space] <=> Acetate [periplasm]

151. acetate transporter, periplasmatic
   Acetate [periplasm] <=> Acetate [cytosol]

152. Adenine diffusion extracellular to periplasm
   Adenine [extracellular space] <=> Adenine [periplasm]

153. Adenosine diffusion extracellular to periplasm
   Adenosine [extracellular space] <=> Adenosine [periplasm]

154. Adenosine Transport Cnt3, periplasmatic
   Adenosine [periplasm] + H+ [periplasm] <=> Adenosine [cytosol] + H+ [cytosol]

155. Adenosylcobalamin diffusion extracellular to periplasm
   Adenosylcobalamin [extracellular space] <=> Adenosylcobalamin [periplasm]

156. Adenosylcobalamin transport via ABC system, periplasmatic
   Adenosylcobalamin [periplasm] + ATP [cytosol] + H2O [cytosol] => Adenosylcobalamin [cytosol] + ADP [cytosol] + H+ [cytosol] + phosphate [cytosol]

157. Release of B12 by SIMPle Diffusion, periplasmatic
   Adenosylcobalamin [cytosol] => Adenosylcobalamin [periplasm]

158. 2-Oxoglutarate diffusion extracellular to periplasm
   2-Oxoglutarate [extracellular space] <=> 2-Oxoglutarate [periplasm]

159. 2-oxoglutarate reversible transport via symport, periplasmatic
   2-Oxoglutarate [periplasm] + H+ [periplasm] <=> 2-Oxoglutarate [cytosol] + H+ [cytosol]

160. L-alanyl-L-aspartate diffusion extracellular to periplasm
   L-alanyl-L-aspartate [extracellular space] <=> L-alanyl-L-aspartate [periplasm]

161. L-alanyl-L-aspartate transport via ABC system, periplasmatic
   L-alanyl-L-aspartate [periplasm] + ATP [cytosol] + H2O [cytosol] => ADP [cytosol] + L-alanyl-L-aspartate [cytosol] + H+ [cytosol] + phosphate [cytosol]

162. L-alanyl-L-glutamine diffusion extracellular to periplasm
   L-alanyl-L-glutamine [extracellular space] <=> L-alanyl-L-glutamine [periplasm]

163. L-alanyl-L-glutamine transport via ABC system, periplasmatic
   L-alanyl-L-glutamine [periplasm] + ATP [cytosol] + H2O [cytosol] => ADP [cytosol] + L-alanyl-L-glutamine [cytosol] + H+ [cytosol] + phosphate [cytosol]

164. L-alanyl-L-glutamate diffusion extracellular to periplasm
   L-alanyl-L-glutamate [extracellular space] <=> L-alanyl-L-glutamate [periplasm]

165. L-alanyl-L-glutamate transport via ABC system, periplasmatic
   L-alanyl-L-glutamate [periplasm] + ATP [cytosol] + H2O [cytosol] => ADP [cytosol] + L-alanyl-L-glutamate [cytosol] + H+ [cytosol] + phosphate [cytosol]

166. L-alanylglycine diffusion extracellular to periplasm
   L-alanylglycine [extracellular space] <=> L-alanylglycine [periplasm]

167. L-alanylglycine transport via ABC system, periplasmatic
   L-alanylglycine [periplasm] + ATP [cytosol] + H2O [cytosol] => ADP [cytosol] + L-alanylglycine [cytosol] + H+ [cytosol] + phosphate [cytosol]

168. L-alanyl-L-histidine diffusion extracellular to periplasm
   L-alanyl-L-histidine [extracellular space] <=> L-alanyl-L-histidine [periplasm]

169. L-alanyl-L-histidine transport via ABC system, periplasmatic
   L-alanyl-L-histidine [periplasm] + ATP [cytosol] + H2O [cytosol] => ADP [cytosol] + L-alanyl-L-histidine [cytosol] + H+ [cytosol] + phosphate [cytosol]

170. L-alanyl-L-leucine diffusion extracellular to periplasm
   L-alanyl-L-leucine [extracellular space] <=> L-alanyl-L-leucine [periplasm]

171. L-alanyl-L-leucine transport via ABC system, periplasmatic
   L-alanyl-L-leucine [periplasm] + ATP [cytosol] + H2O [cytosol] => ADP [cytosol] + L-alanyl-L-leucine [cytosol] + H+ [cytosol] + phosphate [cytosol]

172. L-alanyl-L-threonine diffusion extracellular to periplasm
   L-alanyl-L-threonine [extracellular space] <=> L-alanyl-L-threonine [periplasm]

173. L-alanyl-L-threonine transport via ABC system, periplasmatic
   L-alanyl-L-threonine [periplasm] + ATP [cytosol] + H2O [cytosol] => ADP [cytosol] + L-alanyl-L-threonine [cytosol] + H+ [cytosol] + phosphate [cytosol]

174. D-alanine diffusion extracellular to periplasm
   D-alanine [extracellular space] <=> D-alanine [periplasm]

175. D-Alanine Transport via Proton Symport, periplasmatic
   D-alanine [periplasm] + H+ [periplasm] <=> D-alanine [cytosol] + H+ [cytosol]

176. L-alanine diffusion extracellular to periplasm
   L-alanine [extracellular space] <=> L-alanine [periplasm]

177. Transport of Alanine via Pat4, periplasmatic
   L-alanine [periplasm] <=> L-alanine [cytosol]

178. 4-Hydroxyalprazolam Glucuronide diffusion extracellular to periplasm
   4-Hydroxyalprazolam Glucuronide [extracellular space] <=> 4-Hydroxyalprazolam Glucuronide [periplasm]

179. Glucuronate transport in via proton symport 4-Hydroxyalprazolam Glucuronide, periplasmatic
   4-Hydroxyalprazolam Glucuronide [periplasm] + H+ [periplasm] => 4-Hydroxyalprazolam Glucuronide [cytosol] + H+ [cytosol]

180. beta-glucuronidase reaction product export 4-Hydroxyalprazolam, periplasmatic
   4-Hydroxyalprazolam [cytosol] => 4-Hydroxyalprazolam [periplasm]

181. 4-Hydroxyalprazolam diffusion extracellular to periplasm
   4-Hydroxyalprazolam [extracellular space] <=> 4-Hydroxyalprazolam [periplasm]

182. Alpha-Hydroxyalprazolam Glucuronide diffusion extracellular to periplasm
   Alpha-Hydroxyalprazolam Glucuronide [extracellular space] <=> Alpha-Hydroxyalprazolam Glucuronide [periplasm]

183. Glucuronate transport in via proton symport Alpha-Hydroxyalprazolam Glucuronide, periplasmatic
   Alpha-Hydroxyalprazolam Glucuronide [periplasm] + H+ [periplasm] => Alpha-Hydroxyalprazolam Glucuronide [cytosol] + H+ [cytosol]

184. beta-glucuronidase reaction product export Alpha-Hydroxyalprazolam, periplasmatic
   Alpha-Hydroxyalprazolam [cytosol] => Alpha-Hydroxyalprazolam [periplasm]

185. Alpha-Hydroxyalprazolam diffusion extracellular to periplasm
   Alpha-Hydroxyalprazolam [extracellular space] <=> Alpha-Hydroxyalprazolam [periplasm]

186. Desmethylalfentanil Glucuronide (AM14 Glucuronide) diffusion extracellular to periplasm
   Desmethylalfentanil Glucuronide (AM14 Glucuronide) [extracellular space] <=> Desmethylalfentanil Glucuronide (AM14 Glucuronide) [periplasm]

187. Glucuronate transport in via proton symport Desmethylalfentanil Glucuronide (AM14 Glucuronide), periplasmatic
   Desmethylalfentanil Glucuronide (AM14 Glucuronide) [periplasm] + H+ [periplasm] => Desmethylalfentanil Glucuronide (AM14 Glucuronide) [cytosol] + H+ [cytosol]

188. beta-glucuronidase reaction product export Desmethylalfentanil (AM14), periplasmatic
   Desmethylalfentanil (AM14) [cytosol] => Desmethylalfentanil (AM14) [periplasm]

189. Desmethylalfentanil (AM14) diffusion extracellular to periplasm
   Desmethylalfentanil (AM14) [extracellular space] <=> Desmethylalfentanil (AM14) [periplasm]

190. beta-glucuronidase reaction product export AM1c (cyclosporine), periplasmatic
   AM1c (cyclosporine) [cytosol] => AM1c (cyclosporine) [periplasm]

191. AM1c (cyclosporine) diffusion extracellular to periplasm
   AM1c (cyclosporine) [extracellular space] <=> AM1c (cyclosporine) [periplasm]

192. AM1c-glucuronide (cyclosporine) diffusion extracellular to periplasm
   AM1c-glucuronide (cyclosporine) [extracellular space] <=> AM1c-glucuronide (cyclosporine) [periplasm]

193. Glucuronate transport in via proton symport AM1c-glucuronide (cyclosporine), periplasmatic
   AM1c-glucuronide (cyclosporine) [periplasm] + H+ [periplasm] => AM1c-glucuronide (cyclosporine) [cytosol] + H+ [cytosol]

194. N-(4-Hydroxyphenyl)Propanamide Glucuronide (AM5 Glucuronide) diffusion extracellular to periplasm
   N-(4-Hydroxyphenyl)Propanamide Glucuronide (AM5 Glucuronide) [extracellular space] <=> N-(4-Hydroxyphenyl)Propanamide Glucuronide (AM5 Glucuronide) [periplasm]